Riboflavin metabolism in an organism or community that the file does not name
Subsystem of 1496.5991.PATRIC.KEGGprot.bhi (csbl/cdifficile_diet_interactions), a genome-scale metabolic model of an organism or community that the file does not name. It holds 10 reactions and 16 genes.
The model file names no subsystems; reactions are grouped by the subsystem or pathway that their identifiers have in BiGG, VMH, KEGG or MetaCyc, so a group may be only a fragment of its pathway.
Gene identifiers with a prefix, such as fpd:CTM68_09610, appear to be sequence matches in KEGG and can belong to other species.

1. 5-amino-6-(5-phosphoribitylamino)uracil phosphatase, EC 3.1.3.-, 3.1.3.104
   5-Amino-6--5-phosphoribitylaminouracil + H2O => 4--1-D-Ribitylamino-5-aminouracil + Phosphate  (cytosol)
   Genes: fpd:CTM68_09610 or vhl:BME96_15615 or bha:BH0497 or ebm:SG0102_09960 or bso:BSNT_06749 or erm:EYR00_04730 or sje:AAV35_001515

2. 5-amino-6-(D-ribitylamino)uracil butanedionetransferase, EC 2.5.1.78
   3-4-dihydroxy-2-butanone4-phosphate + 4--1-D-Ribitylamino-5-aminouracil => 6-7-Dimethyl-8--1-D-ribityllumazine + 2 H2O + Phosphate + H+  (cytosol)
   Genes: cdf:CD630_16970

3. 6,7-Dimethyl-8-(1-D-ribityl)lumazine:6,7-dimethyl-8-(1-D-ribityl), EC 2.5.1.9
   H+ + 2 6-7-Dimethyl-8--1-D-ribityllumazine => Riboflavin + 4--1-D-Ribitylamino-5-aminouracil  (cytosol)
   Genes: cdf:CD630_16990

4. ATP:riboflavin 5'-phosphotransferase, EC 2.7.1.26
   ATP + Riboflavin <=> ADP + FMN  (cytosol)
   Genes: fsa:C5Q98_01020 or sbr:SY1_23010 or fpla:A4U99_08190 or cdf:CD630_13150

5. Fmn Hydrolase, EC 3.1.3.-, 3.1.3.102, 3.1.3.2
   H2O + FMN => Riboflavin + Phosphate + H+  (cytosol)
   Genes: ebm:SG0102_09960 or erm:EYR00_04730

6. ATP:FMN adenylyltransferase, EC 2.7.7.2
   ATP + FMN => PPi + FAD  (cytosol)
   Genes: fsa:C5Q98_01020 or sbr:SY1_23010 or fpla:A4U99_08190 or cdf:CD630_13150

7. GTP 7,8-8,9-dihydrolase (diphosphate-forming), EC 3.5.4.25
   3 H2O + GTP => 2,5-Diamino-6-(5'-phosphoribosylamino)-4-pyrimidineone + PPi + Formate + 3 H+  (cytosol)
   Genes: arn:CGK93_10245 or cdf:CD630_16980

8. 2,5-Diamino-6-hydroxy-4-(5-phosphoribosylamino)-pyrimidine 2-aminohydrolase, EC 3.5.4.26
   H2O + H+ + 2,5-Diamino-6-(5'-phosphoribosylamino)-4-pyrimidineone => 5-Amino-6--5-phosphoribosylaminouracil + NH3  (cytosol)
   Genes: cdf:CD630_17000

9. 5-Amino-6-(5-Phosphoribitylamino)Uracil:Nadp+ 1'-Oxidoreductase, EC 1.1.1.193
   NADP + 5-Amino-6--5-phosphoribitylaminouracil <=> NADPH + H+ + 5-Amino-6--5-phosphoribosylaminouracil  (cytosol)
   Genes: cdf:CD630_17000

10. 3,4-Dihydroxy-2-butanone 4-phosphate synthase, EC 4.1.99.12
   D-Ribulose5-phosphate => Formate + H+ + 3-4-dihydroxy-2-butanone4-phosphate  (cytosol)
   Genes: cdf:CD630_16980